Aminosugar metabolism in Escherichia coli O157 H7 str Sakai
Subsystem of AGORA2 Escherichia coli O157 H7 str Sakai, a genome-scale metabolic model of Escherichia coli O157 H7 str Sakai, version 2.01. It holds 13 reactions and 13 genes.

- N-acetylneuraminate -> N-acetyl-D-mannosamine + Pyruvate in the cytosol. N-Acetylneuraminate lyase (EC 4.1.3.3), encoded by 386585.9.peg.4278.
- N-acetyl-D-mannosamine + ATP -> N-acetyl-D-mannosamine 6-phosphate(2-) + ADP + H+ in the cytosol. N-Acetyl-D-Mannosamine Kinase (EC 2.7.1.60), encoded by 386585.9.peg.4275.
- N-acetyl-D-mannosamine 6-phosphate(2-) <-> N-acetyl-D-glucosamine 6-phosphate(2-) in the cytosol. N-acetylmannosamine 6-phosphate epimerase (EC 5.1.3.9), encoded by 386585.9.peg.4276.
- N-acetyl-D-glucosamine 6-phosphate(2-) + H2O -> Acetate + D-Glucosamine 6-phosphate in the cytosol. N-Acetylglucosamine-6-Phosphate Deacetylase (EC 3.5.1.25), encoded by 386585.9.peg.819.
- D-Glucosamine 6-phosphate + H2O -> D-Fructose 6-phosphate + Ammonium in the cytosol. Glucosamine-6-Phosphate Deaminase (EC 3.5.99.6), encoded by 386585.9.peg.820.
- D-Fructose 6-phosphate + L-glutamine -> D-Glucosamine 6-phosphate + L-glutamate in the cytosol. Glutamine-Fructose-6-Phosphate Transaminase (EC 2.6.1.16), encoded by 386585.9.4876.peg.
- H2O + UDP-N-acetyl-alpha-D-glucosamine(2-) <-> N-acetyl-D-mannosamine + H+ + UDP in the cytosol. UDP-N-acetyl-D-glucosamine 2-epimerase (Hydrolysis) (EC 3.2.1.183, 5.1.3.14, 5.1.3.7), encoded by 386585.9.peg.4923.
- N-Acetyl-D-glucosamine 1-phosphate + H+ + UTP -> Diphosphate + UDP-N-acetyl-alpha-D-glucosamine(2-) in the cytosol. UDP-N-Acetylglucosamine Diphosphorylase (EC 2.7.7.23), encoded by 386585.9.4877_5_4.peg.
- UDP-N-acetyl-alpha-D-glucosamine(2-) <-> UDP-N-acetyl-D-mannosamine in the cytosol. UDP-N-acetylglucosamine 2-epimerase (EC 5.1.3.14), encoded by 386585.9.peg.4923.
- H2O + 2 NAD+ + UDP-N-acetyl-D-mannosamine -> 3 H+ + 2 NADH + UDP-N-acetyl-D-mannosaminouronate in the cytosol. UDP-N-acetyl-D-mannosamine oxidoreductase (EC 1.1.1.336), encoded by 386585.9.peg.4924.
- UDP-N-acetyl-alpha-D-glucosamine(2-) <-> UDP-N-acetyl-D-galactosamine(2-) in the cytosol. UDP-N-Acetylglucosamine 4-Epimerase (EC 5.1.3.7), encoded by 386585.9.peg.2980 or 386585.9.peg.907 or 386585.9.peg.907.
- (R)-3-Hydroxytetradecanoyl-[acyl-carrier protein] + UDP-N-acetyl-alpha-D-glucosamine(2-) <-> acyl carrier protein + UDP-3-O-(3-hydroxytetradecanoyl)-N-acetylglucosamine in the cytosol. UDP-N-acetylglucosamine acyltransferase (EC 2.3.1.129), encoded by 386585.9.peg.286.
- Phosphoenolpyruvate + UDP-N-acetyl-alpha-D-glucosamine(2-) <-> phosphate + UDP-N-acetyl-3-O-(1-carboxyvinyl)-D-glucosamine in the cytosol. UDP-N-acetylglucosamine 1-carboxyvinyltransferase (EC 2.5.1.7), encoded by 386585.9.peg.4247.